Glycerophospholipid Metabolism in Salmonella enterica subsp. enterica serovar Typhimurium str. LT2 (part 1 of 2)
Subsystem of Sty_STM_v1.0 (opencobra/cobratoolbox), a genome-scale metabolic model of Salmonella enterica subsp. enterica serovar Typhimurium str. LT2. It holds 226 reactions and 23 genes.

1. aldose reductase acetol
   H + Acetol + Nicotinamide-adenine-dinucleotide-reduced → Nicotinamide-adenine-dinucleotide + R-Propane-1-2-diol  (cytosol)
   Genes: gldA [STM4108]

2. Glycerophosphodiester phosphodiesterase Glycerophosphocholine, EC 3.1.4.2, 3.1.4.46
   sn-Glycero-3-phosphocholine + H2O → H + Choline + Glycerol-3-phosphate  (cytosol)
   Genes: ugpQ [STM3553]

3. glycerol 3 phosphate acyltransferase C120, EC 2.3.1.15
   Glycerol-3-phosphate + Dodecanoyl-ACP-n-C120ACP → 1-dodecanoyl-sn-glycerol-3-phosphate + acyl-carrier-protein  (cytosol)
   Genes: plsB [STM4235]

4. 1 tetradecanoyl sn glycerol 3 phosphate O acyltransferase n C120, EC 2.3.1.51
   1-dodecanoyl-sn-glycerol-3-phosphate + Dodecanoyl-ACP-n-C120ACP → acyl-carrier-protein + 1-2-didodecanoyl-sn-glycerol-3-phosphate  (cytosol)
   Genes: plsC [STM3173]

5. CDP diacylglycerol synthetase n C120, EC 2.7.7.41
   H + CTP + 1-2-didodecanoyl-sn-glycerol-3-phosphate → Diphosphate + CDP-1-2-didodecanoylglycerol  (cytosol)
   Genes: cdsA [STM0222]

6. CDP Diacylglycerol pyrophostatase n C120, EC 3.6.1.26
   CDP-1-2-didodecanoylglycerol + H2O → 2 H + CMP + 1-2-didodecanoyl-sn-glycerol-3-phosphate  (cytosol)
   Genes: ushB [STM4064]

7. Phosphatidate phosphatase n C120
   H2O + 1-2-didodecanoyl-sn-glycerol-3-phosphate → Phosphate + 1-2-Diacyl-sn-glycerol-didodecanoyl-n-C120  (cytosol)
   Genes: pgpB [STM1710]

8. diacylglycerol kinase n C120
   ATP + 1-2-Diacyl-sn-glycerol-didodecanoyl-n-C120 → H + ADP + 1-2-didodecanoyl-sn-glycerol-3-phosphate  (cytosol)
   Genes: dgkA [STM4236]

9. Phosphatidylglycerol synthase n C120, EC 2.7.8.5
   CDP-1-2-didodecanoylglycerol + Glycerol-3-phosphate → H + CMP + Phosphatidylglycerophosphate-didodecanoyl-n-C120  (cytosol)
   Genes: pgsA [STM1945]

10. phosphatidylglycerol phosphate phosphatase n C140, EC 3.1.3.27
   Phosphatidylglycerophosphate-didodecanoyl-n-C120 + H2O → Phosphatidylglycerol-didodecanoyl-n-C120 + Phosphate  (cytosol)
   Genes: pgpA [STM0420] or pgpB [STM1710]

11. Lysophospholipase L2 acyltransferase 2 acyl glycerophosphoethanolamine n C120
   2-Acyl-sn-glycero-3-phosphoethanolamine-n-C120 + Phosphatidylglycerol-didodecanoyl-n-C120 → sn-Glycero-3-phosphoethanolamine + acyl-phosphatidylglycerol-n-C120  (cytosol)
   Genes: pldB [STM3961]

12. Glycerophosphodiester phosphodiesterase Glycerophosphoethanolamine, EC 3.1.4.2, 3.1.4.46
   sn-Glycero-3-phosphoethanolamine + H2O → H + Ethanolamine + Glycerol-3-phosphate  (cytosol)
   Genes: ugpQ [STM3553]

13. glycerol 3 phosphate acyltransferase C140, EC 2.3.1.15
   Glycerol-3-phosphate + Myristoyl-ACP-n-C140ACP → 1-tetradecanoyl-sn-glycerol-3-phosphate + acyl-carrier-protein  (cytosol)
   Genes: plsB [STM4235]

14. 1 tetradecanoyl sn glycerol 3 phosphate O acyltransferase n C140, EC 2.3.1.51
   1-tetradecanoyl-sn-glycerol-3-phosphate + Myristoyl-ACP-n-C140ACP → 1-2-ditetradecanoyl-sn-glycerol-3-phosphate + acyl-carrier-protein  (cytosol)
   Genes: plsC [STM3173]

15. CDP diacylglycerol synthetase n C140, EC 2.7.7.41
   1-2-ditetradecanoyl-sn-glycerol-3-phosphate + H + CTP → Diphosphate + CDP-1-2-ditetradecanoylglycerol  (cytosol)
   Genes: cdsA [STM0222]

16. CDP Diacylglycerol pyrophostatase n C140, EC 3.6.1.26
   H2O + CDP-1-2-ditetradecanoylglycerol → 1-2-ditetradecanoyl-sn-glycerol-3-phosphate + 2 H + CMP  (cytosol)
   Genes: ushB [STM4064]

17. Phosphatidate phosphatase n C140
   1-2-ditetradecanoyl-sn-glycerol-3-phosphate + H2O → 1-2-Diacyl-sn-glycerol-ditetradecanoyl-n-C140 + Phosphate  (cytosol)
   Genes: pgpB [STM1710]

18. diacylglycerol kinase n C140
   ATP + 1-2-Diacyl-sn-glycerol-ditetradecanoyl-n-C140 → 1-2-ditetradecanoyl-sn-glycerol-3-phosphate + H + ADP  (cytosol)
   Genes: dgkA [STM4236]

19. Phosphatidylglycerol synthase n C140
   Glycerol-3-phosphate + CDP-1-2-ditetradecanoylglycerol → H + CMP + Phosphatidylglycerophosphate-ditetradecanoyl-n-C140  (cytosol)
   Genes: pgsA [STM1945]

20. phosphatidylglycerol phosphate phosphatase n C140
   Phosphatidylglycerophosphate-ditetradecanoyl-n-C140 + H2O → Phosphatidylglycerol-ditetradecanoyl-n-C140 + Phosphate  (cytosol)
   Genes: pgpA [STM0420] or pgpB [STM1710]

21. Lysophospholipase L2 acyltransferase 2 acyl glycerophosphoethanolamine n C140
   Phosphatidylglycerol-ditetradecanoyl-n-C140 + 2-Acyl-sn-glycero-3-phosphoethanolamine-n-C140 → sn-Glycero-3-phosphoethanolamine + acyl-phosphatidylglycerol-n-C140  (cytosol)
   Genes: pldB [STM3961]

22. Lysophospholipase L2 acyltransferase 2 acyl glycerophosphoglycerol n C140
   Phosphatidylglycerol-ditetradecanoyl-n-C140 + 2-Acyl-sn-glycero-3-phosphoglycerol-n-C140 → Glycerophosphoglycerol + acyl-phosphatidylglycerol-n-C140  (cytosol)
   Genes: pldB [STM3961]

23. Glycerophosphodiester phosphodiesterase Glycerophosphoglycerol, EC 3.1.4.46
   Glycerophosphoglycerol + H2O → Glycerol + H + Glycerol-3-phosphate  (cytosol)
   Genes: ugpQ [STM3553]

24. glycerol 3 phosphate acyltransferase C141, EC 2.3.1.15
   cis-tetradec-7-enoyl-acyl-carrier-protein-n-C141 + Glycerol-3-phosphate → 1-tetradec-7-enoyl-sn-glycerol-3-phosphate + acyl-carrier-protein  (cytosol)
   Genes: plsB [STM4235]

25. 1 tetradec 7 enoyl sn glycerol 3 phosphate O acyltransferase n C141, EC 2.3.1.51
   cis-tetradec-7-enoyl-acyl-carrier-protein-n-C141 + 1-tetradec-7-enoyl-sn-glycerol-3-phosphate → 1-2-ditetradec-7-enoyl-sn-glycerol-3-phosphate + acyl-carrier-protein  (cytosol)
   Genes: plsC [STM3173]

26. CDP diacylglycerol synthetase n C141, EC 2.7.7.41
   H + 1-2-ditetradec-7-enoyl-sn-glycerol-3-phosphate + CTP → Diphosphate + CDP-1-2-ditetradec-7-enoylglycerol  (cytosol)
   Genes: cdsA [STM0222]

27. CDP Diacylglycerol pyrophostatase n C141, EC 3.6.1.26
   H2O + CDP-1-2-ditetradec-7-enoylglycerol → 2 H + CMP + 1-2-ditetradec-7-enoyl-sn-glycerol-3-phosphate  (cytosol)
   Genes: ushB [STM4064]

28. Phosphatidate phosphatase n C141
   1-2-ditetradec-7-enoyl-sn-glycerol-3-phosphate + H2O → 1-2-Diacyl-sn-glycerol-ditetradec-7-enoyl-n-C141 + Phosphate  (cytosol)
   Genes: pgpB [STM1710]

29. diacylglycerol kinase n C141
   ATP + 1-2-Diacyl-sn-glycerol-ditetradec-7-enoyl-n-C141 → H + ADP + 1-2-ditetradec-7-enoyl-sn-glycerol-3-phosphate  (cytosol)
   Genes: dgkA [STM4236]

30. Phosphatidylglycerol synthase n C141
   Glycerol-3-phosphate + CDP-1-2-ditetradec-7-enoylglycerol → H + CMP + Phosphatidylglycerophosphate-ditetradec-7-enoyl-n-C141  (cytosol)
   Genes: pgsA [STM1945]

31. phosphatidylglycerol phosphate phosphatase n C141
   Phosphatidylglycerophosphate-ditetradec-7-enoyl-n-C141 + H2O → Phosphate + Phosphatidylglycerol-ditetradec-7-enoyl-n-C141  (cytosol)
   Genes: pgpA [STM0420] or pgpB [STM1710]

32. Lysophospholipase L2 acyltransferase 2 acyl glycerophosphoethanolamine n C141
   2-Acyl-sn-glycero-3-phosphoethanolamine-n-C141 + Phosphatidylglycerol-ditetradec-7-enoyl-n-C141 → acyl-phosphatidylglycerol-n-C141 + sn-Glycero-3-phosphoethanolamine  (cytosol)
   Genes: pldB [STM3961]

33. Lysophospholipase L2 acyltransferase 2 acyl glycerophosphoglycerol n C141
   Phosphatidylglycerol-ditetradec-7-enoyl-n-C141 + 2-Acyl-sn-glycero-3-phosphoglycerol-n-C141 → acyl-phosphatidylglycerol-n-C141 + Glycerophosphoglycerol  (cytosol)
   Genes: pldB [STM3961]

34. Phosphatidylserine syntase n C141
   L-Serine + CDP-1-2-ditetradec-7-enoylglycerol → phosphatidylserine-ditetradec-7-enoyl-n-C141 + H + CMP  (cytosol)
   Genes: pssA [STM2652]

35. Phosphatidylserine decarboxylase n C141
   phosphatidylserine-ditetradec-7-enoyl-n-C141 + H → phosphatidylethanolamine-ditetradec-7-enoyl-n-C141 + CO2  (cytosol)
   Genes: psd [STM4348]

36. glycerol 3 phosphate acyltransferase C160, EC 2.3.1.15
   Palmitoyl-ACP-n-C160ACP + Glycerol-3-phosphate → 1-hexadecanoyl-sn-glycerol-3-phosphate + acyl-carrier-protein  (cytosol)
   Genes: plsB [STM4235]

37. 1 hexadecanoyl sn glycerol 3 phosphate O acyltransferase n C160, EC 2.3.1.51
   Palmitoyl-ACP-n-C160ACP + 1-hexadecanoyl-sn-glycerol-3-phosphate → acyl-carrier-protein + 1-2-dihexadecanoyl-sn-glycerol-3-phosphate  (cytosol)
   Genes: plsC [STM3173]

38. CDP diacylglycerol synthetase n C160, EC 2.7.7.41
   H + CTP + 1-2-dihexadecanoyl-sn-glycerol-3-phosphate → Diphosphate + CDP-1-2-dihexadecanoylglycerol  (cytosol)
   Genes: cdsA [STM0222]

39. CDP Diacylglycerol pyrophostatase n C160, EC 3.6.1.26
   CDP-1-2-dihexadecanoylglycerol + H2O → 2 H + CMP + 1-2-dihexadecanoyl-sn-glycerol-3-phosphate  (cytosol)
   Genes: ushB [STM4064]

40. Phosphatidate phosphatase n C160, EC 3.1.3.4
   H2O + 1-2-dihexadecanoyl-sn-glycerol-3-phosphate → Phosphate + 1-2-Diacyl-sn-glycerol-dihexadecanoyl-n-C160  (cytosol)
   Genes: pgpB [STM1710]

41. diacylglycerol kinase n C160, EC 2.7.1.107
   ATP + 1-2-Diacyl-sn-glycerol-dihexadecanoyl-n-C160 → H + ADP + 1-2-dihexadecanoyl-sn-glycerol-3-phosphate  (cytosol)
   Genes: dgkA [STM4236]

42. Phosphatidylglycerol synthase n C160, EC 2.7.8.5
   CDP-1-2-dihexadecanoylglycerol + Glycerol-3-phosphate → H + Phosphatidylglycerophosphate-dihexadecanoyl-n-C160 + CMP  (cytosol)
   Genes: pgsA [STM1945]

43. phosphatidylglycerol phosphate phosphatase n C160, EC 3.1.3.27
   Phosphatidylglycerophosphate-dihexadecanoyl-n-C160 + H2O → Phosphate + Phosphatidylglycerol-dihexadecanoyl-n-C160  (cytosol)
   Genes: pgpA [STM0420] or pgpB [STM1710]

44. Lysophospholipase L2 acyltransferase 2 acyl glycerophosphoethanolamine n C160
   2-Acyl-sn-glycero-3-phosphoethanolamine-n-C160 + Phosphatidylglycerol-dihexadecanoyl-n-C160 → acyl-phosphatidylglycerol-n-C160 + sn-Glycero-3-phosphoethanolamine  (cytosol)
   Genes: pldB [STM3961]

45. Lysophospholipase L2 acyltransferase 2 acyl glycerophosphoglycerol n C160
   2-Acyl-sn-glycero-3-phosphoglycerol-n-C160 + Phosphatidylglycerol-dihexadecanoyl-n-C160 → acyl-phosphatidylglycerol-n-C160 + Glycerophosphoglycerol  (cytosol)
   Genes: pldB [STM3961]

46. Phosphatidylserine syntase n C160, EC 2.7.8.8
   L-Serine + CDP-1-2-dihexadecanoylglycerol → H + CMP + phosphatidylserine-dihexadecanoyl-n-C160  (cytosol)
   Genes: pssA [STM2652]

47. Phosphatidylserine decarboxylase n C160, EC 4.1.1.65
   H + phosphatidylserine-dihexadecanoyl-n-C160 → phosphatidylethanolamine-dihexadecanoyl-n-C160 + CO2  (cytosol)
   Genes: psd [STM4348]

48. glycerol 3 phosphate acyltransferase C161, EC 2.3.1.15
   Glycerol-3-phosphate + cis-hexadec-9-enoyl-acyl-carrier-protein-n-C161 → 1-hexadec-9-enoyl-sn-glycerol-3-phosphate + acyl-carrier-protein  (cytosol)
   Genes: plsB [STM4235]

49. 1 hexadec 7 enoyl sn glycerol 3 phosphate O acyltransferase n C161, EC 2.3.1.51
   1-hexadec-9-enoyl-sn-glycerol-3-phosphate + cis-hexadec-9-enoyl-acyl-carrier-protein-n-C161 → 1-2-dihexadec-9-enoyl-sn-glycerol-3-phosphate + acyl-carrier-protein  (cytosol)
   Genes: plsC [STM3173]

50. CDP diacylglycerol synthetase n C161, EC 2.7.7.41
   H + 1-2-dihexadec-9-enoyl-sn-glycerol-3-phosphate + CTP → Diphosphate + CDP-1-2-dihexadec-9-enoylglycerol  (cytosol)
   Genes: cdsA [STM0222]

51. CDP Diacylglycerol pyrophostatase n C161, EC 3.6.1.26
   CDP-1-2-dihexadec-9-enoylglycerol + H2O → 2 H + CMP + 1-2-dihexadec-9-enoyl-sn-glycerol-3-phosphate  (cytosol)
   Genes: ushB [STM4064]

52. Phosphatidate phosphatase n C161
   1-2-dihexadec-9-enoyl-sn-glycerol-3-phosphate + H2O → 1-2-Diacyl-sn-glycerol-dihexadec-9-enoyl-n-C161 + Phosphate  (cytosol)
   Genes: pgpB [STM1710]

53. diacylglycerol kinase n C161
   ATP + 1-2-Diacyl-sn-glycerol-dihexadec-9-enoyl-n-C161 → H + ADP + 1-2-dihexadec-9-enoyl-sn-glycerol-3-phosphate  (cytosol)
   Genes: dgkA [STM4236]

54. Phosphatidylglycerol synthase n C161, EC 2.7.8.5
   CDP-1-2-dihexadec-9-enoylglycerol + Glycerol-3-phosphate → H + CMP + Phosphatidylglycerophosphate-dihexadec-9-enoyl-n-C161  (cytosol)
   Genes: pgsA [STM1945]

55. phosphatidylglycerol phosphate phosphatase n C161, EC 3.1.3.27
   Phosphatidylglycerophosphate-dihexadec-9-enoyl-n-C161 + H2O → Phosphatidylglycerol-dihexadec-9-enoyl-n-C161 + Phosphate  (cytosol)
   Genes: pgpA [STM0420] or pgpB [STM1710]

56. cyclopropane fatty acid synthase Phosphatidylglycerol n C160, EC 2.1.1.79
   2 S-Adenosyl-L-methionine + Phosphatidylglycerol-dihexadec-9-enoyl-n-C161 → 2 H + cyclopropane-phosphatidylglycerol-dihexadec-9-10-cyclo-anoyl-n-C160-cyclo + 2 S-Adenosyl-L-homocysteine  (cytosol)
   Genes: cfa [STM1427]

57. Lysophospholipase L2 acyltransferase 2 acyl glycerophosphoethanolamine n C161
   2-Acyl-sn-glycero-3-phosphoethanolamine-n-C161 + Phosphatidylglycerol-dihexadec-9-enoyl-n-C161 → acyl-phosphatidylglycerol-n-C161 + sn-Glycero-3-phosphoethanolamine  (cytosol)
   Genes: pldB [STM3961]

58. Lysophospholipase L2 acyltransferase 2 acyl glycerophosphoglycerol n C161
   2-Acyl-sn-glycero-3-phosphoglycerol-n-C161 + Phosphatidylglycerol-dihexadec-9-enoyl-n-C161 → acyl-phosphatidylglycerol-n-C161 + Glycerophosphoglycerol  (cytosol)
   Genes: pldB [STM3961]

59. Phosphatidylserine syntase n C161, EC 2.7.8.8
   L-Serine + CDP-1-2-dihexadec-9-enoylglycerol → H + CMP + phosphatidylserine-dihexadec-9-enoyl-n-C161  (cytosol)
   Genes: pssA [STM2652]

60. Phosphatidylserine decarboxylase n C161, EC 4.1.1.65
   H + phosphatidylserine-dihexadec-9-enoyl-n-C161 → CO2 + phosphatidylethanolamine-dihexadec-9enoyl-n-C161  (cytosol)
   Genes: psd [STM4348]

61. cyclopropane fatty acid synthase Phosphatidylethanolamine n C160, EC 2.1.1.79
   2 S-Adenosyl-L-methionine + phosphatidylethanolamine-dihexadec-9enoyl-n-C161 → 2 H + cyclopropane-phosphatidylethanolamine-dihexadec-9-10-cyclo-anoyl-n-C160-cyclo + 2 S-Adenosyl-L-homocysteine  (cytosol)
   Genes: cfa [STM1427]

62. glycerol 3 phosphate acyltransferase C180, EC 2.3.1.15
   Octadecanoyl-ACP-n-C180ACP + Glycerol-3-phosphate → acyl-carrier-protein + 1-octadecanoyl-sn-glycerol-3-phosphate  (cytosol)
   Genes: plsB [STM4235]

63. 1 octadecanoyl sn glycerol 3 phosphate O acyltransferase n C180, EC 2.3.1.51
   Octadecanoyl-ACP-n-C180ACP + 1-octadecanoyl-sn-glycerol-3-phosphate → 1-2-dioctadecanoyl-sn-glycerol-3-phosphate + acyl-carrier-protein  (cytosol)
   Genes: plsC [STM3173]

64. CDP diacylglycerol synthetase n C180, EC 2.7.7.41
   H + 1-2-dioctadecanoyl-sn-glycerol-3-phosphate + CTP → Diphosphate + CDP-1-2-dioctadecanoylglycerol  (cytosol)
   Genes: cdsA [STM0222]

65. CDP Diacylglycerol pyrophostatase n C180, EC 3.6.1.26
   CDP-1-2-dioctadecanoylglycerol + H2O → 2 H + CMP + 1-2-dioctadecanoyl-sn-glycerol-3-phosphate  (cytosol)
   Genes: ushB [STM4064]

66. Phosphatidate phosphatase n C180
   1-2-dioctadecanoyl-sn-glycerol-3-phosphate + H2O → Phosphate + 1-2-Diacyl-sn-glycerol-dioctadecanoyl-n-C180  (cytosol)
   Genes: pgpB [STM1710]

67. diacylglycerol kinase n C180
   ATP + 1-2-Diacyl-sn-glycerol-dioctadecanoyl-n-C180 → H + ADP + 1-2-dioctadecanoyl-sn-glycerol-3-phosphate  (cytosol)
   Genes: dgkA [STM4236]

68. Phosphatidylglycerol synthase n C180, EC 2.7.8.5
   CDP-1-2-dioctadecanoylglycerol + Glycerol-3-phosphate → H + Phosphatidylglycerophosphate-dioctadecanoyl-n-C180 + CMP  (cytosol)
   Genes: pgsA [STM1945]

69. phosphatidylglycerol phosphate phosphatase n C180, EC 3.1.3.27
   Phosphatidylglycerophosphate-dioctadecanoyl-n-C180 + H2O → Phosphatidylglycerol-dioctadecanoyl-n-C180 + Phosphate  (cytosol)
   Genes: pgpA [STM0420] or pgpB [STM1710]

70. Lysophospholipase L2 acyltransferase 2 acyl glycerophosphoethanolamine n C180
   2-Acyl-sn-glycero-3-phosphoethanolamine-n-C180 + Phosphatidylglycerol-dioctadecanoyl-n-C180 → acyl-phosphatidylglycerol-n-C180 + sn-Glycero-3-phosphoethanolamine  (cytosol)
   Genes: pldB [STM3961]

71. Lysophospholipase L2 acyltransferase 2 acyl glycerophosphoglycerol n C180
   Phosphatidylglycerol-dioctadecanoyl-n-C180 + 2-Acyl-sn-glycero-3-phosphoglycerol-n-C180 → acyl-phosphatidylglycerol-n-C180 + Glycerophosphoglycerol  (cytosol)
   Genes: pldB [STM3961]

72. Phosphatidylserine syntase n C180, EC 2.7.8.8
   L-Serine + CDP-1-2-dioctadecanoylglycerol → H + CMP + phosphatidylserine-dioctadecanoyl-n-C180  (cytosol)
   Genes: pssA [STM2652]

73. Phosphatidylserine decarboxylase n C180, EC 4.1.1.65
   H + phosphatidylserine-dioctadecanoyl-n-C180 → phosphatidylethanolamine-dioctadecanoyl-n-C180 + CO2  (cytosol)
   Genes: psd [STM4348]

74. glycerol 3 phosphate acyltransferase C181, EC 2.3.1.15
   cis-octadec-11-enoyl-acyl-carrier-protein-n-C181 + Glycerol-3-phosphate → 1-octadec-11-enoyl-sn-glycerol-3-phosphate + acyl-carrier-protein  (cytosol)
   Genes: plsB [STM4235]

75. 1 octadec 7 enoyl sn glycerol 3 phosphate O acyltransferase n C181, EC 2.3.1.51
   1-octadec-11-enoyl-sn-glycerol-3-phosphate + cis-octadec-11-enoyl-acyl-carrier-protein-n-C181 → 1-2-dioctadec-11-enoyl-sn-glycerol-3-phosphate + acyl-carrier-protein  (cytosol)
   Genes: plsC [STM3173]

76. CDP diacylglycerol synthetase n C181, EC 2.7.7.41
   H + 1-2-dioctadec-11-enoyl-sn-glycerol-3-phosphate + CTP → Diphosphate + CDP-1-2-dioctadec-11-enoylglycerol  (cytosol)
   Genes: cdsA [STM0222]

77. CDP Diacylglycerol pyrophostatase n C181, EC 3.6.1.26
   CDP-1-2-dioctadec-11-enoylglycerol + H2O → 2 H + CMP + 1-2-dioctadec-11-enoyl-sn-glycerol-3-phosphate  (cytosol)
   Genes: ushB [STM4064]

78. Phosphatidate phosphatase n C181
   1-2-dioctadec-11-enoyl-sn-glycerol-3-phosphate + H2O → 1-2-Diacyl-sn-glycerol-dioctadec-11-enoyl-n-C181 + Phosphate  (cytosol)
   Genes: pgpB [STM1710]

79. diacylglycerol kinase n C181
   ATP + 1-2-Diacyl-sn-glycerol-dioctadec-11-enoyl-n-C181 → H + ADP + 1-2-dioctadec-11-enoyl-sn-glycerol-3-phosphate  (cytosol)
   Genes: dgkA [STM4236]

80. Phosphatidylglycerol synthase n C181, EC 2.7.8.5
   CDP-1-2-dioctadec-11-enoylglycerol + Glycerol-3-phosphate → H + CMP + Phosphatidylglycerophosphate-dioctadec-11-enoyl-n-C181  (cytosol)
   Genes: pgsA [STM1945]

81. phosphatidylglycerol phosphate phosphatase n C181, EC 3.1.3.27
   H2O + Phosphatidylglycerophosphate-dioctadec-11-enoyl-n-C181 → Phosphatidylglycerol-dioctadec-11-enoyl-n-C181 + Phosphate  (cytosol)
   Genes: pgpB [STM1710] or pgpA [STM0420]

82. cyclopropane fatty acid synthase Phosphatidylglycerol n C180, EC 2.1.1.79
   Phosphatidylglycerol-dioctadec-11-enoyl-n-C181 + 2 S-Adenosyl-L-methionine → 2 H + cyclopropane-phosphatidylglycerol-dioctadec-11-12-cyclo-anoyl-n-C180-cyclo + 2 S-Adenosyl-L-homocysteine  (cytosol)
   Genes: cfa [STM1427]

83. Lysophospholipase L2 acyltransferase 2 acyl glycerophosphoethanolamine n C181
   Phosphatidylglycerol-dioctadec-11-enoyl-n-C181 + 2-Acyl-sn-glycero-3-phosphoethanolamine-n-C181 → sn-Glycero-3-phosphoethanolamine + acyl-phosphatidylglycerol-n-C181  (cytosol)
   Genes: pldB [STM3961]

84. Lysophospholipase L2 acyltransferase 2 acyl glycerophosphoglycerol n C181
   Phosphatidylglycerol-dioctadec-11-enoyl-n-C181 + 2-Acyl-sn-glycero-3-phosphoglycerol-n-C181 → Glycerophosphoglycerol + acyl-phosphatidylglycerol-n-C181  (cytosol)
   Genes: pldB [STM3961]

85. Phosphatidylserine syntase n C181, EC 2.7.8.8
   L-Serine + CDP-1-2-dioctadec-11-enoylglycerol → H + CMP + phosphatidylserine-dioctadec-11-enoyl-n-C181  (cytosol)
   Genes: pssA [STM2652]

86. Phosphatidylserine decarboxylase n C181, EC 4.1.1.65
   H + phosphatidylserine-dioctadec-11-enoyl-n-C181 → CO2 + phosphatidylethanolamine-dioctadec-11-enoyl-n-C181  (cytosol)
   Genes: psd [STM4348]

87. cyclopropane fatty acid synthase Phosphatidylethanolamine n C180, EC 2.1.1.79
   2 S-Adenosyl-L-methionine + phosphatidylethanolamine-dioctadec-11-enoyl-n-C181 → 2 H + cyclopropane-phosphatidylethanolamine-dioctadec-11-12-cyclo-anoyl-n-C180-cyclo + 2 S-Adenosyl-L-homocysteine  (cytosol)
   Genes: cfa [STM1427]

88. Phosphatidylserine syntase n C140
   L-Serine + CDP-1-2-ditetradecanoylglycerol → H + CMP + phosphatidylserine-ditetradecanoyl-n-C140  (cytosol)
   Genes: pssA [STM2652]

89. Phosphatidylserine decarboxylase n C140
   H + phosphatidylserine-ditetradecanoyl-n-C140 → phosphatidylethanolamine-ditetradecanoyl-n-C140 + CO2  (cytosol)
   Genes: psd [STM4348]

90. Lysophospholipase L2 acyltransferase 2 acyl glycerophosphoglycerol n C120
   2-Acyl-sn-glycero-3-phosphoglycerol-n-C120 + Phosphatidylglycerol-didodecanoyl-n-C120 → Glycerophosphoglycerol + acyl-phosphatidylglycerol-n-C120  (cytosol)
   Genes: pldB [STM3961]

91. Phosphatidylserine syntase n C120, EC 2.7.8.8
   L-Serine + CDP-1-2-didodecanoylglycerol → H + CMP + phosphatidylserine-didodecanoyl-n-C120  (cytosol)
   Genes: pssA [STM2652]

92. Phosphatidylserine decarboxylase n C120, EC 4.1.1.65
   H + phosphatidylserine-didodecanoyl-n-C120 → CO2 + phosphatidylethanolamine-didodecanoyl-n-C120  (cytosol)
   Genes: psd [STM4348]

93. Glycerophosphodiester phosphodiesterase Glycerophosphocholine, EC 3.1.4.2, 3.1.4.46
   sn-Glycero-3-phosphocholine + H2O → H + Choline + Glycerol-3-phosphate  (periplasm)
   Genes: glpQ [STM2282]

94. Glycerophosphodiester phosphodiesterase Glycerophosphoserine, EC 3.1.4.46
   Glycerophosphoserine + H2O → L-Serine + H + Glycerol-3-phosphate  (cytosol)
   Genes: ugpQ [STM3553]

95. Glycerophosphodiester phosphodiesterase Glycerophosphoserine, EC 3.1.4.46
   Glycerophosphoserine + H2O → L-Serine + H + Glycerol-3-phosphate  (periplasm)
   Genes: glpQ [STM2282]

96. Glycerophosphodiester phosphodiesterase Glycerophosphoinositol, EC 3.1.4.44
   sn-Glycero-3-phospho-1-inositol + H2O → H + myo-Inositol + Glycerol-3-phosphate  (cytosol)
   Genes: ugpQ [STM3553]

97. Glycerophosphodiester phosphodiesterase Glycerophosphoinositol, EC 3.1.4.44
   sn-Glycero-3-phospho-1-inositol + H2O → H + myo-Inositol + Glycerol-3-phosphate  (periplasm)
   Genes: glpQ [STM2282]

98. Lysophospholipase L2 2 acylglycerophosphotidate n C120, EC 3.1.1.5
   2-dodecanoyl-sn-glycerol-3-phosphate + H2O → 2 H + Glycerol-3-phosphate + Dodecanoate-n-C120  (cytosol)
   Genes: pldB [STM3961]

99. 2 acyl glycerophospho ethanolamine acyltransferase n C120
   ATP + 2-Acyl-sn-glycero-3-phosphoethanolamine-n-C120 + Dodecanoate-n-C120 → Diphosphate + phosphatidylethanolamine-didodecanoyl-n-C120 + AMP  (cytosol)
   Genes: aas [STM3010]

100. 2 acyl glycerophospho glycerol acyltransferase n C120
   ATP + 2-Acyl-sn-glycero-3-phosphoglycerol-n-C120 + Dodecanoate-n-C120 → Diphosphate + Phosphatidylglycerol-didodecanoyl-n-C120 + AMP  (cytosol)
   Genes: aas [STM3010]

101. Lysophospholipase L2 2 acylglycerophosphotidate n C140, EC 3.1.1.5
   2-tetradecanoyl-sn-glycerol-3-phosphate + H2O → tetradecanoate-n-C140 + 2 H + Glycerol-3-phosphate  (cytosol)
   Genes: pldB [STM3961]

102. 2 acyl glycerophospho ethanolamine acyltransferase n C140
   ATP + tetradecanoate-n-C140 + 2-Acyl-sn-glycero-3-phosphoethanolamine-n-C140 → Diphosphate + phosphatidylethanolamine-ditetradecanoyl-n-C140 + AMP  (cytosol)
   Genes: aas [STM3010]

103. 2 acyl glycerophospho glycerol acyltransferase n C140
   ATP + tetradecanoate-n-C140 + 2-Acyl-sn-glycero-3-phosphoglycerol-n-C140 → Diphosphate + Phosphatidylglycerol-ditetradecanoyl-n-C140 + AMP  (cytosol)
   Genes: aas [STM3010]

104. Lysophospholipase L2 2 acylglycerophosphotidate n C141, EC 3.1.1.5
   2-tetradec-7-enoyl-sn-glycerol-3-phosphate + H2O → 2 H + tetradecenoate-n-C141 + Glycerol-3-phosphate  (cytosol)
   Genes: pldB [STM3961]

105. 2 acyl glycerophospho ethanolamine acyltransferase n C141
   ATP + 2-Acyl-sn-glycero-3-phosphoethanolamine-n-C141 + tetradecenoate-n-C141 → Diphosphate + phosphatidylethanolamine-ditetradec-7-enoyl-n-C141 + AMP  (cytosol)
   Genes: aas [STM3010]

106. 2 acyl glycerophospho glycerol acyltransferase n C141
   ATP + tetradecenoate-n-C141 + 2-Acyl-sn-glycero-3-phosphoglycerol-n-C141 → Diphosphate + Phosphatidylglycerol-ditetradec-7-enoyl-n-C141 + AMP  (cytosol)
   Genes: aas [STM3010]

107. Lysophospholipase L2 2 acylglycerophosphotidate n C160, EC 3.1.1.5
   2-hexadecanoyl-sn-glycerol-3-phosphate + H2O → 2 H + Hexadecanoate-n-C160 + Glycerol-3-phosphate  (cytosol)
   Genes: pldB [STM3961]

108. 2 acyl glycerophospho ethanolamine acyltransferase n C160, EC 2.3.1.40
   ATP + Hexadecanoate-n-C160 + 2-Acyl-sn-glycero-3-phosphoethanolamine-n-C160 → phosphatidylethanolamine-dihexadecanoyl-n-C160 + Diphosphate + AMP  (cytosol)
   Genes: aas [STM3010]

109. 2 acyl glycerophospho glycerol acyltransferase n C160
   ATP + Hexadecanoate-n-C160 + 2-Acyl-sn-glycero-3-phosphoglycerol-n-C160 → Diphosphate + AMP + Phosphatidylglycerol-dihexadecanoyl-n-C160  (cytosol)
   Genes: aas [STM3010]

110. Lysophospholipase L2 2 acylglycerophosphotidate n C161
   2-hexadec-9-enoyl-sn-glycerol-3-phosphate + H2O → 2 H + Hexadecenoate-n-C161 + Glycerol-3-phosphate  (cytosol)
   Genes: pldB [STM3961]

111. 2 acyl glycerophospho ethanolamine acyltransferase n C161
   ATP + Hexadecenoate-n-C161 + 2-Acyl-sn-glycero-3-phosphoethanolamine-n-C161 → Diphosphate + phosphatidylethanolamine-dihexadec-9enoyl-n-C161 + AMP  (cytosol)
   Genes: aas [STM3010]

112. 2 acyl glycerophospho glycerol acyltransferase n C161
   ATP + 2-Acyl-sn-glycero-3-phosphoglycerol-n-C161 + Hexadecenoate-n-C161 → Diphosphate + Phosphatidylglycerol-dihexadec-9-enoyl-n-C161 + AMP  (cytosol)
   Genes: aas [STM3010]

113. Lysophospholipase L2 2 acylglycerophosphotidate n C180, EC 3.1.1.5
   2-octadecanoyl-sn-glycerol-3-phosphate + H2O → 2 H + octadecanoate-n-C180 + Glycerol-3-phosphate  (cytosol)
   Genes: pldB [STM3961]

114. 2 acyl glycerophospho ethanolamine acyltransferase n C180, EC 2.3.1.40
   2-Acyl-sn-glycero-3-phosphoethanolamine-n-C180 + ATP + octadecanoate-n-C180 → Diphosphate + phosphatidylethanolamine-dioctadecanoyl-n-C180 + AMP  (cytosol)
   Genes: aas [STM3010]